644 (emmaatlls/git_repository_emma): Transport, Outer Membrane
Organism: an organism or community that the file does not name
97 reactions and 20 genes.
The model file names no subsystems; reactions are grouped by the subsystem or pathway that their identifiers have in BiGG, VMH, KEGG or MetaCyc, so a group may be only a fragment of its pathway.

reaction | equation | compartment | EC | gene rule | PMID
1,4-alpha-D-glucan transport via diffusion (extracellular to periplasm) irreversible | 1,4-alpha-D-glucan [extracellular space] => 1,4-alpha-D-glucan [periplasm] | several | 2.4.1.161 | JMCDPC_01284 | -
3-methylbutanoic acid transport via diffusion (extracellular to periplasm) | 3-Methylbutanoic acid [extracellular space] <=> 3-Methylbutanoic acid [periplasm] | several | - | JMCDPC_00069 | -
4-hydroxybenzaldehyde transport via diffusion (extracellular to periplasm) | 4-Hydroxybenzaldehyde [extracellular space] <=> 4-Hydroxybenzaldehyde [periplasm] | several | - | JMCDPC_00069 | -
4-Hydroxybenzoate transport (extracellular) | 4-Hydroxybenzoate [extracellular space] <=> 4-Hydroxybenzoate [periplasm] | several | - | JMCDPC_00069 | -
Arsenate transporter (extracellular to periplasm) | Arsenate [extracellular space] <=> Arsenate [periplasm] | several | - | JMCDPC_00069 | -
Benzoate transport via diffusion (extracellular to periplasm) | Benzoate [extracellular space] <=> Benzoate [periplasm] | several | - | JMCDPC_00069 | -
Chloramphenicol transport via TolC system | Chloramphenicol [periplasm] + H+ [periplasm] => Chloramphenicol [extracellular space] + H+ [cytosol] | several | - | (JMCDPC_00800 and JMCDPC_00801 and JMCDPC_00802) or (JMCDPC_00801 and JMCDPC_00802 and JMCDPC_02879) or (JMCDPC_01348 and JMCDPC_01349 and JMCDPC_01350) | -
Co transport via diffusion (extracellular to periplasm) | Carbon monoxide [extracellular space] <=> Carbon monoxide [periplasm] | several | - | none (spontaneous) | -
Cromate transport via diffusion (extracellular to periplasm) | Chromate [extracellular space] <=> Chromate [periplasm] | several | - | JMCDPC_00069 | -
Cupper transport via ton system  extracellular | Copper [extracellular space] + H+ [periplasm] => Copper [periplasm] + H+ [cytosol] | several | - | JMCDPC_02074 and JMCDPC_02075 | -
Doxorubicin transport via TolC system | Doxorubicin [periplasm] + H+ [periplasm] => Doxorubicin [extracellular space] + H+ [cytosol] | several | - | JMCDPC_00801 and JMCDPC_00802 and JMCDPC_02879 | -
Ferric-dicitrate transport via ton system (extracellular) | Fe(III)dicitrate [extracellular space] + H+ [periplasm] => Fe(III)dicitrate [periplasm] + H+ [cytosol] | several | - | (JMCDPC_02074 and JMCDPC_02075) or (JMCDPC_02075 and JMCDPC_03473) or (JMCDPC_00018 and JMCDPC_02075 and JMCDPC_03670) or (JMCDPC_02074 and JMCDPC_02075 and JMCDPC_04467) | -
Fe-enterobactin transport via ton system (extracellular) | Fe-enterobactin [extracellular space] + H+ [periplasm] => Fe-enterobactin [periplasm] + H+ [cytosol] | several | - | (JMCDPC_00018 and JMCDPC_02075) or (JMCDPC_02075 and JMCDPC_03473) or (JMCDPC_02074 and JMCDPC_02075 and JMCDPC_04823) | -
Fusidic acid transport via TolC system | Fusidic acid [periplasm] + H+ [periplasm] => Fusidic acid [extracellular space] + H+ [cytosol] | several | - | JMCDPC_00801 and JMCDPC_00802 and JMCDPC_02879 | -
Guanine transport via diffusion (extracellular to periplasm) | Guanine [extracellular space] <=> Guanine [periplasm] | several | - | JMCDPC_00069 | -
Isobutyrate transport via diffusion (extracellular to periplasm) | Isobutyrate [extracellular space] <=> Isobutyrate [periplasm] | several | - | JMCDPC_00069 | -
L-cysteate transport via ABC system  (extracellular to periplasm) | L-Cysteate [extracellular space] <=> L-Cysteate [periplasm] | several | - | JMCDPC_00069 | -
Maltohexaose transport via diffusion (extracellular to periplasm) irreversible | Maltohexaose [extracellular space] => Maltohexaose [periplasm] | several | - | JMCDPC_01284 | -
MaltopentaoseMaltotriose transport via diffusion (extracellular to periplasm) irreversible | Maltopentaose [extracellular space] => Maltopentaose [periplasm] | several | - | JMCDPC_01284 | -
Maltotriose transport via diffusion (extracellular to periplasm) irreversible | Maltotriose [extracellular space] => Maltotriose [periplasm] | several | - | JMCDPC_01284 | -
MaltotetraoseMaltotriose transport via diffusion (extracellular to periplasm) irreversible | Maltotetraose [extracellular space] => Maltotetraose [periplasm] | several | - | JMCDPC_01284 | -
MaltoseMaltotriose transport via diffusion (extracellular to periplasm) irreversible | Maltose [extracellular space] => Maltose [periplasm] | several | - | JMCDPC_01284 | -
Oxalate:Formate antiporter (extracellular to periplasm) | Oxalate [extracellular space] <=> Oxalate [periplasm] | several | - | JMCDPC_00069 | -
Heme ton dependend transport system  extracellular to periplasm | H+ [periplasm] + Protoheme [extracellular space] => H+ [cytosol] + Protoheme [periplasm] | several | - | JMCDPC_02074 and JMCDPC_02075 and JMCDPC_02893 | -
Propanol transport via diffusion (extracellular to periplasm) | 1-Propanol [extracellular space] <=> 1-Propanol [periplasm] | several | - | JMCDPC_00069 | -
Pentanoate transport via diffusion (extracellular to periplasm) | Pentanoate [extracellular space] <=> Pentanoate [periplasm] | several | - | JMCDPC_00069 | -
Salmochelin S4 Fe III transport via ton system extracellular | H+ [periplasm] + Salmochelin-S4-Fe-III [extracellular space] => H+ [cytosol] + Salmochelin-S4-Fe-III [periplasm] | several | - | (JMCDPC_02075 and JMCDPC_03473) or (JMCDPC_00404 and JMCDPC_02075 and JMCDPC_03473) or (JMCDPC_01617 and JMCDPC_02075 and JMCDPC_03473) or (JMCDPC_02075 and JMCDPC_03024 and JMCDPC_03473) or (JMCDPC_02075 and JMCDPC_03473 and JMCDPC_04823) | -
Siroheme ton dependend transport system  extracellular to periplasm | H+ [periplasm] + Siroheme [extracellular space] => H+ [cytosol] + Siroheme [periplasm] | several | - | JMCDPC_02074 and JMCDPC_02075 and JMCDPC_02893 | -
Toluene  outer membrane porin transport | Toluene [extracellular space] <=> Toluene [periplasm] | several | - | JMCDPC_00069 | -
Tetracycline transport via TolC system | H+ [periplasm] + Tetracycline [periplasm] => H+ [cytosol] + Tetracycline [extracellular space] | several | - | (JMCDPC_00800 and JMCDPC_00801 and JMCDPC_00802) or (JMCDPC_00801 and JMCDPC_00802 and JMCDPC_02879) or (JMCDPC_01348 and JMCDPC_01349 and JMCDPC_01350) | -
Novobiocin transport via diffusion (extracellular to periplasm) | Novobiocin [extracellular space] <=> Novobiocin [periplasm] | several | - | none (spontaneous) | -
Novobiocin transport via TolC system | H+ [periplasm] + Novobiocin [periplasm] => H+ [cytosol] + Novobiocin [extracellular space] | several | - | JMCDPC_00801 and JMCDPC_00802 and JMCDPC_02879 | -
Boundary reactions, extracellular space, both ways: 2,5-diketo-D-gluconate; 3,4-Dihydroxy-trans-cinnamate; 4 Hydroxypentanoate; 4 Oxopentanoate; 5-Aminopentanoate; Adenosine; Silver; L alaninylhistidine; L alaninylleucine; L alaninylthreonine; L alaninyltryptophan; Ampicillin; L-Carnosine; Creatinine; Dimethyl sulfone; D Valine; Ferulate; L glycinylglutamine; L glycinylglutamate; Glycylglycine; L Glycinylmethionine; Glycylphenylalanine; L glycinylserine; Bicarbonate; L histidinylglycine; L histidinylhistidine; Inosine; Leucylleucine; M-Xylene; N-Carbamoylputrescine; Pentanesulfonate; P-methyltoluene; Uridine.
Boundary reactions, extracellular space, leaves the system: 6 acetylthiohexanoic acid; Heptanoate; Linoleic acid (all cis C18:2) n-6; Nonanoate; 10 Phenyldecanoic acid; 7 Phenylheptanoic acid; 6 Phenylhexanoic acid; 9 Phenylnonanoic acid; 8 Phenyloctanoic acid; 5 phenylvaleric acid; Petroselaidic acid; 2 4 6 Trinitrotoluene.
Boundary reactions, periplasm, both ways: 3 Hydroxy 4 acetylthiobutanoic acid; Indole 3 acetate; 3 hydroxydecanoic acid; 3 Hydroxydodecanoic acid; 3 Hydroxydodecanoic 6 en acid; 3 Hydroxydodecanoic 5 en acid; 3 Hydroxytetradecanoic acid; 3 hydroxy 5Z tetradecenic acid; 3 hydroxy cis myristol 7 en; 3 hydroxy 5Z 8Z tetradecedienic acid; 3 Hydroxyhexadecanoic acid; 3 hydroxyhexanoic acid; 3 hydroxyheptanoic acid; 3 hydroxyoctanoic acid; 3 Hydroxy 10 phenyldecanoic acid; 3 Hydroxyphenylbutanoic acid; 3 Hydroxy 6 phenylhexanoic acid; 3 Hydroxy 7 phenylheptanoic acid; 3 Hydroxy 8 phenyloctanoic acid; 3 Hydroxy 9 phenylnonanoic acid.

Genes: JMCDPC_01284, JMCDPC_00069, JMCDPC_00800, JMCDPC_00801, JMCDPC_00802, JMCDPC_02879, JMCDPC_01348, JMCDPC_01349, JMCDPC_01350, JMCDPC_02074, JMCDPC_02075, JMCDPC_03473, JMCDPC_00018, JMCDPC_03670, JMCDPC_04467, JMCDPC_04823, JMCDPC_02893, JMCDPC_00404, JMCDPC_01617, JMCDPC_03024